# Oxidative Phosphorylation (SMP0644877)

Organism: Bacteroides sp. 1_1_14
Category: Metabolite Pathway / Metabolic
Propagated by homology from SMP0000936

## Summary
The process of oxidative phosphorylation involves multiple interactions of ubiquinone with succinic acid, resulting in a fumaric acid and ubiquinol. Ubiquinone interacts with succinic acid through a succinate:quinone oxidoreductase resulting in a fumaric acid an ubiquinol. This enzyme has various cofactors, ferroheme b, 2FE-2S, FAD, and 3Fe-4S iron-sulfur cluster. Then 2 ubiquinol interact with oxygen and 4 hydrogen ion through a cytochrome bd-I terminal oxidase resulting in a 4 hydrogen ion transferred into the periplasmic space, 2 water returned into the cytoplasm and 2 ubiquinone, which stay in the inner membrane. The ubiquinone interacts with succinic acid through a succinate:quinone oxidoreductase resulting in a fumaric acid an ubiquinol. Then 2 ubiquinol interacts with oxygen and 4 hydrogen ion through a cytochrome bd-II terminal oxidase resulting in a 4 hydrogen ion transferred into the periplasmic space, 2 water returned into the cytoplasm and 2 ubiquinone, which stay in the inner membrane. The ubiquinone interacts with succinic acid through a succinate:quinone oxidoreductase resulting in a fumaric acid an ubiquinol. The 2 ubiquinol interact with oxygen and 8 hydrogen ion through a cytochrome bo terminal oxidase resulting in a 8 hydrogen ion transferred into the periplasmic space, 2 water returned into the cytoplasm and 2 ubiquinone, which stays in the inner membrane. The ubiquinone then interacts with 5 hydrogen ion through a NADH dependent ubiquinone oxidoreductase I resulting in NAD, hydrogen ion released into the periplasmic space and an ubiquinol. The ubiquinol is then processed reacting with oxygen, and 4 hydrogen through a ion cytochrome bd-I terminal oxidase resulting in 4 hydrogen ions released into the periplasmic space, 2 water molecules into the cytoplasm and 2 ubiquinones. The ubiquinone then interacts with 5 hydrogen ion through a NADH dependent ubiquinone oxidoreductase I resulting in NAD, hydrogen ion released into the periplasmic space and an ubiquinol. The 2 ubiquinol interact with oxygen and 8 hydrogen ion through a cytochrome bo terminal oxidase resulting in a 8 hydrogen ion transferred into the periplasmic space, 2 water returned into the cytoplasm and 2 ubiquinone, which stays in the inner membrane.